AGORA2 Salmonella enterica subsp enterica serovar Agona str 61 O 08: Pyrimidine catabolism
Organism: Salmonella enterica subsp enterica serovar Agona str 61 O 08
16 reactions and 21 genes.

reaction | equation | compartment | EC | gene rule | PMID
2DOHMC5DPT: ATP:2-deoxy-5-hydroxymethylcytidine-5-diphosphate phosphotransferase | 2-Deoxy-5-hydroxymethylcytidine-5-diphosphate + ATP <=> 2-Deoxy-5-hydroxymethylcytidine-5-triphosphate + ADP | cytosol | - | WP_000963846.1 | -
CSND: Cytosine Deaminase | cytosine + H2O + H+ => Ammonium + uracil | cytosol | 3.5.4.1 | SA61_RS14250 or WP_001180680.1 | -
PYNP2r: Pyrimidine-Nucleoside Phosphorylase (Uracil) | phosphate + Uridine <=> alpha-D-Ribose 1-phosphate + uracil | cytosol | 2.4.2.2, 2.4.2.3 | SA61_RS26415 or WP_000045169.1 or WP_001182428.1 | -
DCTPAH: dCTP aminohydrolase (dUMP-forming) | dCTP + 2 H2O => dUMP + Ammonium + Diphosphate | cytosol | - | WP_000553527.1 or SA61_RS23195 | -
NTD1: 5-Nucleotidase (dUMP) | dUMP + H2O => Deoxyuridine + phosphate | cytosol | 3.1.3.5, 3.1.3.89 | (SA61_RS22385 or SA61_RS24150 or SA61_RS19600) or SA61_RS07070 | -
DHPM1: Dihydropyrimidinase (5, 6-Dihydrouracil) | 5,6-dihydrouracil + H2O => N-carbamoyl-beta-alaninate + H+ | cytosol | 3.5.2.2 | SA61_RS09020 | -
DHPM2: Dihydropyrimidinase (Dihydrothymine) | 5,6-dihydrothymine + H2O => 3-Ureidoisobutyrate + H+ | cytosol | 3.5.2.2 | SA61_RS09020 | -
DUTPDP: DUTP Diphosphatase | dUTP + H2O => dUMP + H+ + Diphosphate | cytosol | 3.6.1.-, 3.6.1.23, 3.6.1.9 | (WP_000976078.1 or SA61_RS25580) or (WP_001281933.1 or SA61_RS23560 or WP_001747665.1) | -
MCSNAH1r: 5-Methylcytosine aminohydrolase | 5-Methylcytosine + H2O + H+ => Ammonium + Thymine | cytosol | 3.5.4.1 | WP_001180680.1 or SA61_RS14250 | -
TMDPP: Thymidine Phosphorylase | phosphate + Thymidine <=> 2-Deoxy-D-ribose 1-phosphate + Thymine | cytosol | 2.4.2.2, 2.4.2.4 | SA61_RS24710 or WP_000477840.1 | -
NTD2: 5-Nucleotidase (UMP) | H2O + UMP => phosphate + Uridine | cytosol | 3.1.3.5 | SA61_RS24150 or SA61_RS22385 or SA61_RS19600 | -
NTD3: 5-Nucleotidase (dCMP) | dCMP + H2O => Deoxycytidine + phosphate | cytosol | 3.1.3.5, 3.1.3.89 | SA61_RS19600 or SA61_RS24150 or SA61_RS22385 | -
DCYTD: Deoxycytidine Deaminase | Deoxycytidine + H2O + H+ => Deoxyuridine + Ammonium | cytosol | 3.5.4.5 | (SA61_RS23195 or WP_000553527.1) or SA61_RS19365 | -
NTD4: 5-Nucleotidase (CMP) | CMP + H2O => Cytidine + phosphate | cytosol | 3.1.3.5, 3.1.3.91 | SA61_RS19600 or SA61_RS24150 or SA61_RS22385 | -
CYTD: Cytidine Deaminase | Cytidine + H2O + H+ => Ammonium + Uridine | cytosol | 3.5.4.5 | (SA61_RS23195 or WP_000553527.1) or SA61_RS19365 | -
NTD5: 5-Nucleotidase (dTMP) | dTMP + H2O => phosphate + Thymidine | cytosol | 3.1.3.35, 3.1.3.5, 3.1.3.89 | SA61_RS24150 or SA61_RS22385 or SA61_RS19600 | -